1886.0 (lanl/friendlyNets): Alanine, aspartate and glutamate metabolism
Organism: Streptomyces albidoflavus
20 reactions and 39 genes.
The model file names no subsystems; reactions are grouped by the subsystem or pathway that their identifiers have in BiGG, VMH, KEGG or MetaCyc, so a group may be only a fragment of its pathway.

1. Carbon-dioxide:ammonia ligase (ADP-forming,carbamate-phosphorylating), EC 6.3.4.16, 6.3.4.16-
   H2O + 2 ATP + CO2 + NH3 -> Carbamoylphosphate + 2 ADP + Phosphate + 3 H+  (cytosol)
   Genes: QXQ23996.1

2. (S)-1-pyrroline-5-carboxylate:NADP+ oxidoreductase, EC 1.5.1.12
   2 H2O + NADP + 1-Pyrroline-5-carboxylate <-> NADPH + L-Glutamate + H+  (cytosol)
   Genes: QXQ27387.1

3. L-Alanine:2-oxoglutarate aminotransferase, EC 2.6.1.2
   2-Oxoglutarate + L-Alanine <-> Pyruvate + L-Glutamate  (cytosol)
   Genes: QXQ24911.1 or QXQ26309.1

4. L-Alanine:NAD+ oxidoreductase (deaminating), EC 1.4.1.1
   H2O + NAD + L-Alanine <-> NADH + NH3 + Pyruvate + H+  (cytosol)
   Genes: QXQ23993.1

5. L-glutamine:D-fructose-6-phosphate isomerase (deaminating), EC 2.6.1.16
   L-Glutamine + D-fructose-6-phosphate <-> L-Glutamate + D-Glucosamine phosphate  (cytosol)
   Genes: QXQ25180.1 or QXQ24801.1

6. L-Glutamate:NAD+ oxidoreductase (deaminating), EC 1.4.1.2, 1.4.1.3, 1.4.1.4
   H2O + NAD + L-Glutamate <-> NADH + NH3 + 2-Oxoglutarate + H+  (cytosol)
   Genes: QXQ26875.1

7. 4-Aminobutanoate:2-oxoglutarate aminotransferase, EC 2.6.1.19
   2-Oxoglutarate + GABA <-> 4-Oxobutanoate + L-Glutamate  (cytosol)
   Genes: QXQ27518.1

8. L-Glutamate:ammonia ligase (ADP-forming), EC 6.3.1.2
   ATP + NH3 + L-Glutamate -> ADP + Phosphate + L-Glutamine + H+  (cytosol)
   Genes: QXQ24354.1 or QXQ24381.1 or QXQ24328.1

9. L-aspartate:L-glutamine amido-ligase (AMP-forming), EC 6.3.5.4
   L-Glutamine + H2O + ATP + L-Aspartate -> L-Asparagine + PPi + AMP + L-Glutamate + 2 H+  (cytosol)
   Genes: QXQ25561.1

10. L-Glutamate:NADP+ oxidoreductase (deaminating), EC 1.4.1.3, 1.4.1.4
   H2O + NADP + L-Glutamate <-> NADPH + NH3 + 2-Oxoglutarate + H+  (cytosol)
   Genes: QXQ25631.1 or QXQ24173.1 or QXQ24174.1 or QXQ23197.1

11. L-Aspartate:2-oxoglutarate aminotransferase, EC 2.6.1.1
   2-Oxoglutarate + L-Aspartate <-> L-Glutamate + Oxaloacetate  (cytosol)
   Genes: QXQ25958.1 or QXQ23647.1 or QXQ26198.1 or QXQ25060.1 or QXQ25240.1 or QXQ28742.1 or QXQ25381.1

12. L-glutamate 1-carboxy-lyase (4-aminobutanoate-forming), EC 4.1.1.15
   L-Glutamate + H+ -> CO2 + GABA  (cytosol)
   Genes: QXQ28462.1 or QXQ24409.1

13. L-Glutamate:NADP+ oxidoreductase (transaminating), EC 1.4.1.13
   NADP + 2 L-Glutamate <-> NADPH + 2-Oxoglutarate + L-Glutamine + H+  (cytosol)
   Genes: QXQ24173.1 and (QXQ24174.1 or QXQ23197.1)

14. L-Glutamine amidohydrolase, EC 3.5.1.2, 3.5.1.38, 6.3.5.4
   H2O + L-Glutamine -> NH3 + L-Glutamate  (cytosol)
   Genes: QXQ25099.1 or QXQ23703.1 or QXQ23704.1 or QXQ24386.1

15. L-Asparagine amidohydrolase, EC 3.5.1.1, 3.5.1.38
   H2O + L-Asparagine -> NH3 + L-Aspartate  (cytosol)
   Genes: QXQ27775.1

16. L-Aspartic acid:oxygen oxidoreductase (deaminating), EC 1.4.3.16, 1.4.3.2
   O2 + H2O + L-Aspartate -> NH3 + H2O2 + Oxaloacetate  (cytosol)
   Genes: QXQ25438.1

17. L-aspartate 4-carboxy-lyase (L-alanine-forming), EC 4.1.1.12
   L-Aspartate + H+ -> CO2 + L-Alanine  (cytosol)
   Genes: QXQ24815.1

18. L-Citrulline:L-aspartate ligase (AMP-forming), EC 6.3.4.5
   ATP + L-Aspartate + Citrulline -> PPi + AMP + 2 H+ + L-Argininosuccinate  (cytosol)
   Genes: QXQ27194.1

19. 2-(Nomega-L-arginino)succinate arginine-lyase (fumarate-forming), EC 4.3.2.1
   L-Argininosuccinate <-> L-Arginine + Fumarate  (cytosol)
   Genes: QXQ25018.1 or QXQ23785.1

20. Succinate-semialdehyde:NAD+ oxidoreductase, EC 1.2.1.16, 1.2.1.24
   H2O + NAD + 4-Oxobutanoate -> NADH + Succinate + 2 H+  (cytosol)
   Genes: QXQ28288.1 or QXQ24349.1 or QXQ27221.1